One subsystem of SRR9220446.asm1 (Gibbons-Lab/2021_microbiome_course_data), a genome-scale metabolic model of an organism or community that the file does not name: 4 reactions and 3 genes.
The model file names no subsystems; reactions are grouped by the subsystem or pathway that their identifiers have in BiGG, VMH, KEGG or MetaCyc, so a group may be only a fragment of its pathway.

- 2-Dehydro-D-gluconate + ATP + 2 H+ -> 6-Phospho-2-dehydro-D-gluconate + ADP in the cytosol. Dehydrogluconokinase (EC 2.7.1.13), encoded by k141_62_4.
- 6-Phospho-2-dehydro-D-gluconate + NADPH <-> 6-Phospho-D-gluconate + 2 H+ + NADP+ in the cytosol. Phosphogluconate 2 dehydrogenase (EC 1.1.1.43), encoded by k141_73_140.
- D-Gluconate [periplasm] + Ubiquinone-8 [cytosol] <-> 2-Dehydro-D-gluconate [periplasm] + Ubiquinol-8 [cytosol]. Gluconate 2 dehydrogenase  periplasm, no gene assigned.
- CoA + FMN C17H19N4O9P + H+ + Pyruvate -> Acetyl-CoA + CO2 + Reduced FMN in the cytosol. PDH2, encoded by k141_15_64.

Subsystem: Glycolysis